One subsystem of SRR9219953.asm1 (Gibbons-Lab/2021_microbiome_course_data), a genome-scale metabolic model of an organism or community that the file does not name: 9 reactions and 15 genes.
The model file names no subsystems; reactions are grouped by the subsystem or pathway that their identifiers have in BiGG, VMH, KEGG or MetaCyc, so a group may be only a fragment of its pathway.

reaction | equation | compartment | EC | gene rule | PMID
A6PAG | ATP + D-Galactose → ADP + D-Galactose 6-phosphate + H+ | cytosol | - | k141_95_451 | -
A6PAG2 | ATP + Beta D-Galactose → ADP + D-Galactose 6-phosphate + H+ | cytosol | - | k141_95_451 | -
CD6P | CTP + D-Fructose 6-phosphate → CDP + D-Fructose 1,6-bisphosphate + H+ | cytosol | - | k141_45_55 | -
D Fructose 1 phosphate D glyceraldehyde 3 phosphate lyase | D-Fructose 1-phosphate ⇌ Dihydroxyacetone phosphate + D-Glyceraldehyde | cytosol | 4.1.2.13 | k141_111_137 or k141_47_127 or k141_47_18 or k141_79_104 or k141_84_294 | -
ID6P | D-Fructose 6-phosphate + ITP → D-Fructose 1,6-bisphosphate + H+ + IDP | cytosol | - | k141_45_55 | -
Mannose 1 phosphate guanylyltransferase | GTP + H+ + D-Mannose 1-phosphate → GDP-D-mannose + Diphosphate | cytosol | 2.7.7.13 | k141_111_177 or k141_111_187 or k141_41_96 | -
L-rhamnose transport via proton symport | H+ [extracellular space] + L-Rhamnose [extracellular space] → H+ [cytosol] + L-Rhamnose [cytosol] | several | - | k141_112_277 | -
D sorbitol dehydrogenase  D fructose producing | Nicotinamide adenine dinucleotide + D-Sorbitol → D-Fructose + H+ + Nicotinamide adenine dinucleotide - reduced | cytosol | 1.1.1.14, 1.1.1.15 | k141_112_276 or k141_112_278 or k141_79_144 or k141_84_330 | -
UTP:D-fructose-6-phosphate 1-phosphotransferase EC:2.7.1.11 | D-Fructose 6-phosphate + UTP → D-Fructose 1,6-bisphosphate + H+ + UDP | cytosol | - | k141_45_55 | -

Subsystem: Fructose and mannose metabolism